One subsystem of AAA027L17 (celawson87/reverseEcology), a genome-scale metabolic model of an organism or community that the file does not name: 4 reactions and 2 genes.
The model file names no subsystems; reactions are grouped by the subsystem or pathway that their identifiers have in BiGG, VMH, KEGG or MetaCyc, so a group may be only a fragment of its pathway.

1. Propinol adenylate:CoA ligase (AMP-forming), EC 6.2.1.1, 6.2.1.17
   CoA + Propionyladenylate → AMP + Propionyl-CoA  (cytosol)
   Genes: AAA027L17_CDS_1182

2. Propanoate:CoA ligase (ADP-forming), EC 6.2.1.13
   ATP + CoA + Propionate ⇌ ADP + Phosphate + Propionyl-CoA  (cytosol)
   Genes: unknown gene and AAA027L17_CDS_1182

3. Propanoate:CoA ligase (AMP-forming), EC 6.2.1.1, 6.2.1.17
   PPi + Propionyladenylate → ATP + H+ + Propionate  (cytosol)
   Genes: AAA027L17_CDS_1182

4. (2S,3R)-3-Hydroxybutane-1,2,3-tricarboxylate pyruvate-lyase, EC 4.1.3.30
   Methylisocitrate ⇌ Pyruvate + Succinate  (cytosol)
   Genes: AAA027L17_CDS_1403

Subsystem: Propanoate metabolism